# Microbial metabolism in diverse environments - Paracoccus sp. Arc7-R13 (part 2 of 2)
KEGG pathway parr01120
Organism: Paracoccus sp. Arc7-R13 (Prokaryotes > Bacteria > Alphaproteobacteria > Paracoccus)
Genes are placed on KEGG's reference pathway by orthology. The organism may not use every step.

Further reactions:
* Acetaldehyde <=> Acetate. Acetaldehyde + NAD+ + H2O <=> Acetate + NADH + H+ (R00710, EC 1.2.1.3). Catalysed by aldehyde dehydrogenase (NAD+): EOJ32_03410, EOJ32_12240, EOJ32_15195.
* Acetaldehyde <=> Acetate. Acetaldehyde + NADP+ + H2O <=> Acetate + NADPH + H+ (R00711, EC 1.2.1.-). Catalysed by aldehyde dehydrogenase: EOJ32_02530, EOJ32_17150, EOJ32_17170.
* Glycolaldehyde <=> Glycolate. Glycolaldehyde + NAD+ + H2O <=> Glycolate + NADH + H+ (R01333, EC 1.2.1.21). Catalysed by lactaldehyde dehydrogenase / glycolaldehyde dehydrogenase: aldA (EOJ32_19030).
* Glycolate <=> Glyoxylate. Glycolate + NADP+ <=> Glyoxylate + NADPH + H+ (R00465, EC 1.1.1.79). Catalysed by glyoxylate/hydroxypyruvate reductase: EOJ32_05295.
* Glycolate <=> Glyoxylate. Glycolate + Oxygen <=> Glyoxylate + Hydrogen peroxide (R00475, EC 1.1.3.15). Catalysed by glycolate dehydrogenase FAD-linked subunit: EOJ32_14085; glycolate dehydrogenase FAD-binding subunit: EOJ32_14080; glycolate dehydrogenase iron-sulfur subunit: EOJ32_14075.
* Glycolate <=> Glyoxylate. Glycolate + Acceptor <=> Glyoxylate + Reduced acceptor (R00476, EC 1.1.99.14). Catalysed by glycolate dehydrogenase FAD-linked subunit: EOJ32_14085; glycolate dehydrogenase FAD-binding subunit: EOJ32_14080; glycolate dehydrogenase iron-sulfur subunit: EOJ32_14075.
* Glycolate <=> Glyoxylate. Glycolate + NAD+ <=> Glyoxylate + NADH + H+ (R00717, EC 1.1.1.26). Catalysed by glyoxylate reductase: EOJ32_13250.
* Fumarate + Acetoacetate <=> 4-Fumarylacetoacetate. Acetoacetate + Fumarate <=> 4-Fumarylacetoacetate + H2O (R01364, EC 3.7.1.2). Catalysed by fumarylacetoacetase: fahA (EOJ32_16440).
* (S)-Malate <=> Glyoxylate. (S)-Malate + CoA <=> Acetyl-CoA + H2O + Glyoxylate (R00472, EC 2.3.3.9). Catalysed by malate synthase: EOJ32_16315.
* Pyruvate <=> Phosphoenolpyruvate. ATP + Pyruvate <=> ADP + Phosphoenolpyruvate (R00200, EC 2.7.1.40). Catalysed by pyruvate kinase: pyk (EOJ32_05840).
* Pyruvate <=> Acetyl-CoA. Pyruvate + CoA + NAD+ <=> Acetyl-CoA + CO2 + NADH + H+ (R00209, EC 1.2.1.104). Catalysed by pyruvate dehydrogenase E1 component subunit alpha: pdhA (EOJ32_14845); pyruvate dehydrogenase E1 component subunit beta: EOJ32_14850; pyruvate dehydrogenase E1 component: EOJ32_08100; dihydrolipoyl dehydrogenase: lpdA (EOJ32_08485), lpdA (EOJ32_13090), EOJ32_16400; pyruvate dehydrogenase E2 component (dihydrolipoyllysine-residue acetyltransferase): EOJ32_14855.
* Succinate semialdehyde <=> Succinate. Succinate semialdehyde + NAD+ + H2O <=> Succinate + NADH + H+ (R00713, EC 1.2.1.16). Catalysed by succinate-semialdehyde dehydrogenase / glutarate-semialdehyde dehydrogenase: EOJ32_03715.
* Succinate semialdehyde <=> Succinate. Succinate semialdehyde + NADP+ + H2O <=> Succinate + NADPH + H+ (R00714, EC 1.2.1.16, 1.2.1.79). Catalysed by succinate-semialdehyde dehydrogenase / glutarate-semialdehyde dehydrogenase: EOJ32_03715.
* (S)-3-Hydroxybutanoyl-CoA <=> Acetoacetyl-CoA. (S)-3-Hydroxybutanoyl-CoA + NADP+ <=> Acetoacetyl-CoA + NADPH + H+ (R01976, EC 1.1.1.157). Catalysed by 3-hydroxybutyryl-CoA dehydrogenase: EOJ32_05420.
* Oxaloacetate + Glycine <=> Glyoxylate + L-Aspartate. Glycine + Oxaloacetate <=> Glyoxylate + L-Aspartate (R00373, EC 2.6.1.35). Catalysed by glycine---oxaloacetate transaminase: EOJ32_18365.
* L-Glutamate <=> L-Glutamine. 2 L-Glutamate + NADP+ <=> L-Glutamine + 2-Oxoglutarate + NADPH + H+ (R00114, EC 1.4.1.13). Catalysed by glutamate synthase (NADPH) large chain: EOJ32_00710; glutamate synthase (NADPH) small chain: EOJ32_00720.
* L-Glutamate <=> 2-Oxoglutarate. L-Glutamate + NAD+ + H2O <=> 2-Oxoglutarate + Ammonia + NADH + H+ (R00243, EC 1.4.1.3). Catalysed by glutamate dehydrogenase (NAD(P)+): EOJ32_03880.
* 2-Oxoglutarate <=> Succinyl-CoA. 2-Oxoglutarate + CoA + NAD+ <=> Succinyl-CoA + CO2 + NADH + H+ (R08549, EC 1.2.1.105). Catalysed by 2-oxoglutarate dehydrogenase E1 component: EOJ32_08505; dihydrolipoyl dehydrogenase: lpdA, EOJ32_16400; 2-oxoglutarate dehydrogenase E2 component (dihydrolipoamide succinyltransferase): odhB (EOJ32_08500).
* 4-Aminobutanoate <=> Succinate semialdehyde. 4-Aminobutanoate + 2-Oxoglutarate <=> Succinate semialdehyde + L-Glutamate (R01648, EC 2.6.1.19). Catalysed by 4-aminobutyrate aminotransferase: EOJ32_01260.
* 4-Aminobutanoate <=> Succinate semialdehyde. 4-Aminobutanoate + Pyruvate <=> Succinate semialdehyde + L-Alanine (R10178, EC 2.6.1.96). Catalysed by 4-aminobutyrate---pyruvate transaminase: EOJ32_05075.
* L-Glutamate <=> L-Glutamyl-tRNA(Glu). tRNA(Glu) + L-Glutamate + ATP <=> L-Glutamyl-tRNA(Glu) + Diphosphate + AMP (R05578, EC 6.1.1.17). Catalysed by glutamyl-tRNA synthetase: EOJ32_04565, EOJ32_05090.
* 5-Aminolevulinate <=> Porphobilinogen. 2 5-Aminolevulinate <=> Porphobilinogen + 2 H2O (R00036, EC 4.2.1.24). Catalysed by porphobilinogen synthase: hemB (EOJ32_14275).
* Porphobilinogen <=> Hydroxymethylbilane. 4 Porphobilinogen + H2O <=> Hydroxymethylbilane + 4 Ammonia (R00084, EC 2.5.1.61). Catalysed by hydroxymethylbilane synthase: EOJ32_09435.
* Hydroxymethylbilane <=> Uroporphyrinogen III. Hydroxymethylbilane <=> Uroporphyrinogen III + H2O (R03165, EC 4.2.1.75). Catalysed by uroporphyrinogen-III synthase: EOJ32_15560.
* Uroporphyrinogen III <=> Precorrin 2. 2 S-Adenosyl-L-methionine + Uroporphyrinogen III <=> 2 S-Adenosyl-L-homocysteine + Precorrin 2 (R03194, EC 2.1.1.107). Catalysed by uroporphyrin-III C-methyltransferase: cobA (EOJ32_00680).
* 3-Phospho-D-glycerate <=> 3-Phosphonooxypyruvate. 3-Phospho-D-glycerate + NAD+ <=> 3-Phosphonooxypyruvate + NADH + H+ (R01513, EC 1.1.1.95). Catalysed by D-3-phosphoglycerate dehydrogenase / 2-oxoglutarate reductase: EOJ32_01365.
* D-Ribose 5-phosphate <=> 5-Phospho-alpha-D-ribose 1-diphosphate. ATP + D-Ribose 5-phosphate <=> AMP + 5-Phospho-alpha-D-ribose 1-diphosphate (R01049, EC 2.7.6.1). Catalysed by ribose-phosphate pyrophosphokinase: EOJ32_14195.
* D-Lysine <=> 6-Amino-2-oxohexanoate. D-Lysine + 2-Oxo acid <=> 6-Amino-2-oxohexanoate + D-Amino acid (R02851, EC 2.6.1.21). Catalysed by D-alanine transaminase: EOJ32_05830.
* L-Serine <=> O-Acetyl-L-serine. L-Serine + Acetyl-CoA <=> O-Acetyl-L-serine + CoA (R00586, EC 2.3.1.30). Catalysed by serine O-acetyltransferase: cysE (EOJ32_09140).
* Hydrogen sulfide + O-Acetyl-L-serine <=> Acetate + L-Cysteine. O-Acetyl-L-serine + Hydrogen sulfide <=> L-Cysteine + Acetate (R00897, EC 2.5.1.47). Catalysed by cysteine synthase: EOJ32_10210.
* L-Serine <=> 5,10-Methylenetetrahydromethanopterin. L-Serine + 5,6,7,8-Tetrahydromethanopterin <=> 5,10-Methylenetetrahydromethanopterin + Glycine + H2O (R09099, EC 2.1.2.1). Catalysed by glycine hydroxymethyltransferase: EOJ32_10750.
* 2-Phospho-D-glycerate <=> 3-Phospho-D-glycerate (R01518, EC 5.4.2.12). Catalysed by 2,3-bisphosphoglycerate-independent phosphoglycerate mutase: EOJ32_03240.
* alpha-D-Glucose 6-phosphate <=> beta-D-Fructose 6-phosphate (R02740, EC 5.3.1.9). Catalysed by glucose-6-phosphate isomerase: EOJ32_08400.
* Homogentisate <=> 4-Maleylacetoacetate. Homogentisate + Oxygen <=> 4-Maleylacetoacetate (R02519, EC 1.13.11.5). Catalysed by homogentisate 1,2-dioxygenase: EOJ32_16435.
* 3-Fumarylpyruvate <=> Fumarate + Pyruvate. 3-Fumarylpyruvate + H2O <=> Fumarate + Pyruvate (R01085, EC 3.7.1.20). Catalysed by fumarylpyruvate hydrolase: EOJ32_18475.
* 3,4-Dihydroxybenzoate <=> 3-Carboxy-cis,cis-muconate. 3,4-Dihydroxybenzoate + Oxygen <=> 3-Carboxy-cis,cis-muconate (R01631, EC 1.13.11.3). Catalysed by protocatechuate 3,4-dioxygenase, alpha subunit: pcaG (EOJ32_02730); protocatechuate 3,4-dioxygenase, beta subunit: pcaH (EOJ32_02735).
* Formate <=> CO2. Formate + NAD+ <=> H+ + CO2 + NADH (R00519, EC 1.17.1.9). Catalysed by formate dehydrogenase major subunit: EOJ32_09005, EOJ32_16485, fdnG (EOJ32_16490); formate dehydrogenase iron-sulfur subunit: EOJ32_09000, fdxH (EOJ32_16495); formate dehydrogenase subunit delta: EOJ32_09015; formate dehydrogenase subunit gamma: EOJ32_08995, EOJ32_16500.
* 4-Hydroxybenzoate <=> 4-Hydroxybenzoyl-CoA. 4-Hydroxybenzoyl-CoA + H2O <=> 4-Hydroxybenzoate + CoA (R01301, EC 3.1.2.23). Catalysed by 4-hydroxybenzoyl-CoA thioesterase: EOJ32_00490.
* 2,3-Dihydroxytoluene <=> 2-Hydroxy-6-keto-2,4-heptadienoate. 2,3-Dihydroxytoluene + Oxygen <=> 2-Hydroxy-6-keto-2,4-heptadienoate (R04089, EC 1.13.11.2). Catalysed by catechol 2,3-dioxygenase: EOJ32_02990.
* Formaldehyde <=> S-(Hydroxymethyl)glutathione. Glutathione + Formaldehyde <=> S-(Hydroxymethyl)glutathione (R06982, EC 4.4.1.22). Catalysed by S-(hydroxymethyl)glutathione synthase: gfa (EOJ32_02150).
* S-(Hydroxymethyl)glutathione <=> S-Formylglutathione. S-(Hydroxymethyl)glutathione + NAD+ <=> S-Formylglutathione + NADH + H+ (R06983, EC 1.1.1.284). Catalysed by S-(hydroxymethyl)glutathione dehydrogenase / alcohol dehydrogenase: EOJ32_02155.
* S-Formylglutathione <=> Formate. S-Formylglutathione + H2O <=> Formate + Glutathione (R00527, EC 3.1.2.12). Catalysed by S-formylglutathione hydrolase: fghA (EOJ32_02170).
* D-Gluconic acid <=> 6-Phospho-D-gluconate. ATP + D-Gluconic acid <=> ADP + 6-Phospho-D-gluconate (R01737, EC 2.7.1.12). Catalysed by gluconokinase: EOJ32_14655.
* 2-Dehydro-3-deoxy-D-gluconate <=> (4S)-4,6-Dihydroxy-2,5-dioxohexanoate. 2-Dehydro-3-deoxy-D-gluconate + NAD+ <=> (4S)-4,6-Dihydroxy-2,5-dioxohexanoate + NADH + H+ (R01542, EC 1.1.1.127). Catalysed by 2-dehydro-3-deoxy-D-gluconate 5-dehydrogenase: kduD (EOJ32_12280).
* L-Aspartate 4-semialdehyde <=> (2S,4S)-4-Hydroxy-2,3,4,5-tetrahydrodipicolinate. L-Aspartate 4-semialdehyde + Pyruvate <=> (2S,4S)-4-Hydroxy-2,3,4,5-tetrahydrodipicolinate + H2O (R10147, EC 4.3.3.7). Catalysed by 4-hydroxy-tetrahydrodipicolinate synthase: EOJ32_04750, EOJ32_13050.
* 5-Hydroxyectoine <=> (2S,3S)-2-Acetamido-3-hydroxy-4-aminobutyrate. 5-Hydroxyectoine + H2O <=> (2S,3S)-2-Acetamido-3-hydroxy-4-aminobutyrate (R13638, EC 3.5.4.44). Catalysed by ectoine hydrolase: doeA.
* (2S,3S)-2-Acetamido-3-hydroxy-4-aminobutyrate <=> 4-Amino-L-allothreonine. (2S,3S)-2-Acetamido-3-hydroxy-4-aminobutyrate + H2O <=> 4-Amino-L-allothreonine + Acetate (R13639, EC 3.5.1.125). Catalysed by N2-acetyl-L-2,4-diaminobutanoate deacetylase: doeB.
* 3-Hydroxypimeloyl-CoA <=> 3-Oxopimeloyl-CoA. 3-Hydroxypimeloyl-CoA + NAD+ <=> 3-Oxopimeloyl-CoA + NADH + H+ (R05305, EC 1.1.1.35). Catalysed by 3-hydroxyacyl-CoA dehydrogenase / enoyl-CoA hydratase / 3-hydroxybutyryl-CoA epimerase: EOJ32_14475; 3-hydroxyacyl-CoA dehydrogenase: EOJ32_03575.
* 3-Oxopimeloyl-CoA <=> Glutaryl-CoA. 3-Oxopimeloyl-CoA + CoA <=> Glutaryl-CoA + Acetyl-CoA (R05586, EC 2.3.1.16). Catalysed by acetyl-CoA acyltransferase: EOJ32_03580.
* Xanthine <=> Urate. Xanthine + NAD+ + H2O <=> Urate + NADH + H+ (R02103, EC 1.17.1.4). Catalysed by xanthine dehydrogenase YagR molybdenum-binding subunit: EOJ32_12675, EOJ32_17975; xanthine dehydrogenase YagS FAD-binding subunit: EOJ32_12680, EOJ32_17970; xanthine dehydrogenase small subunit: xdhA (EOJ32_11690); xanthine dehydrogenase large subunit: xdhB (EOJ32_11685); xanthine dehydrogenase YagT iron-sulfur-binding subunit: EOJ32_12685, EOJ32_17965.
* 5-Hydroxyisourate <=> 5-Hydroxy-2-oxo-4-ureido-2,5-dihydro-1H-imidazole-5-carboxylate. 5-Hydroxyisourate + H2O <=> 5-Hydroxy-2-oxo-4-ureido-2,5-dihydro-1H-imidazole-5-carboxylate (R06601, EC 3.5.2.17). Catalysed by 5-hydroxyisourate hydrolase: uraH (EOJ32_11700).
* (S)-Allantoin <=> Allantoate. (S)-Allantoin + H2O <=> Allantoate (R02425, EC 3.5.2.5). Catalysed by allantoinase: puuE (EOJ32_11720).
* Urea <=> HCO3- + Ammonia. Urea + 2 H2O <=> HCO3- + 2 Ammonia (R13420, EC 3.5.1.5). Catalysed by urease subunit alpha: ureC (EOJ32_04945); urease subunit beta: EOJ32_04950; urease subunit gamma: EOJ32_04960.
* Ammonia <=> L-Glutamine. ATP + L-Glutamate + Ammonia <=> ADP + Orthophosphate + L-Glutamine (R00253, EC 6.3.1.2). Catalysed by glutamine synthetase: glnA (EOJ32_10845), EOJ32_13720, EOJ32_14390.
* (S)-Ureidoglycine <=> (S)-Ureidoglycolate. (S)-Ureidoglycine + H2O <=> (S)-Ureidoglycolate + Ammonia (R05554, EC 3.5.3.26). Catalysed by (S)-ureidoglycine aminohydrolase: EOJ32_11725.
* (S)-Allantoin <=> (R)(-)-Allantoin (R03925, EC 5.1.99.3). Catalysed by allantoin racemase: EOJ32_03055.
* Acrylic acid <=> Acrylamide. Acrylic acid + Ammonia <=> Acrylamide + H2O (R05551, EC 3.5.1.4). Catalysed by amidase: EOJ32_12770, EOJ32_18430.
* 3'-Phosphoadenylyl sulfate <=> Adenylyl sulfate. 3'-Phosphoadenylyl sulfate + H2O <=> Adenylyl sulfate + Orthophosphate (R00508, EC 3.1.3.7). Catalysed by 3'(2'), 5'-bisphosphate nucleotidase: cysQ (EOJ32_01520).
* Sulfite <=> Sulfate. Sulfite + Oxygen + H2O <=> Sulfate + Hydrogen peroxide (R00533, EC 1.8.3.1). Catalysed by sulfite oxidase: EOJ32_01710.
* O-Succinyl-L-homoserine + Hydrogen sulfide <=> L-Homocysteine + Succinate (R01288, EC 2.5.1.-). Catalysed by O-succinylhomoserine sulfhydrylase: metZ (EOJ32_15235).
* Hydrogen sulfide <=> Polysulfide. n Hydrogen sulfide + n Quinone <=> Polysulfide + n Hydroquinone (R10152, EC 1.8.5.4). Catalysed by sulfide:quinone oxidoreductase: EOJ32_18175.
* Anthranilate <=> Anthraniloyl-CoA. ATP + Anthranilate + CoA <=> AMP + Diphosphate + Anthraniloyl-CoA (R00982, EC 6.2.1.32). Catalysed by 2-aminobenzoate-CoA ligase: EOJ32_00500.
* Anthraniloyl-CoA <=> 2-Amino-5-oxocyclohex-1-enecarbonyl-CoA. Anthraniloyl-CoA + Oxygen + 2 NADH + 2 H+ <=> 2-Amino-5-oxocyclohex-1-enecarbonyl-CoA + H2O + 2 NAD+ (R03998, EC 1.14.13.40). Catalysed by anthraniloyl-CoA monooxygenase: EOJ32_00465.
* Anthraniloyl-CoA <=> 2-Amino-5-oxocyclohex-1-enecarbonyl-CoA. Anthraniloyl-CoA + Oxygen + 2 NADPH + 2 H+ <=> 2-Amino-5-oxocyclohex-1-enecarbonyl-CoA + H2O + 2 NADP+ (R03999, EC 1.14.13.40). Catalysed by anthraniloyl-CoA monooxygenase: EOJ32_00465.
* Thiosulfate <=> Sulfite. Thiosulfate + Cyanide ion <=> Sulfite + Thiocyanate (R01931, EC 2.8.1.1). Catalysed by thiosulfate/3-mercaptopyruvate sulfurtransferase: sseA (EOJ32_03740).
* D-Glucose 1-phosphate <=> UDP-glucose. UTP + D-Glucose 1-phosphate <=> Diphosphate + UDP-glucose (R00289, EC 2.7.7.9). Catalysed by UTP--glucose-1-phosphate uridylyltransferase: EOJ32_01510.
* UDP-glucose <=> UDP-glucuronate. UDP-glucose + H2O + 2 NAD+ <=> UDP-glucuronate + 2 NADH + 2 H+ (R00286, EC 1.1.1.22). Catalysed by UDPglucose 6-dehydrogenase: EOJ32_16310, EOJ32_19570.
* O-Phospho-L-serine <=> L-Serine. O-Phospho-L-serine + H2O <=> L-Serine + Orthophosphate (R00582, EC 3.1.3.3). Catalysed by phosphoserine phosphatase: serB (EOJ32_01355).
* Ethanol <=> Acetaldehyde. Ethanol + NAD+ <=> Acetaldehyde + NADH + H+ (R00754, EC 1.1.1.1). Catalysed by S-(hydroxymethyl)glutathione dehydrogenase / alcohol dehydrogenase: EOJ32_02155.
* D-Fructose 1-phosphate <=> Glycerone phosphate. D-Fructose 1-phosphate <=> Glycerone phosphate + D-Glyceraldehyde (R02568, EC 4.1.2.13). Catalysed by fructose-bisphosphate aldolase, class II: EOJ32_06645; fructose-bisphosphate aldolase, class I: EOJ32_11140.
* alpha-D-Glucose <=> beta-D-Glucose (R01602, EC 5.1.3.3). Catalysed by aldose 1-epimerase: EOJ32_16390.
* beta-D-Glucose <=> beta-D-Glucose 6-phosphate. ATP + beta-D-Glucose <=> ADP + beta-D-Glucose 6-phosphate (R01600, EC 2.7.1.2). Catalysed by glucokinase: EOJ32_01925.
* alpha-D-Glucose <=> alpha-D-Glucose 6-phosphate. ATP + alpha-D-Glucose <=> ADP + alpha-D-Glucose 6-phosphate (R01786, EC 2.7.1.2). Catalysed by glucokinase: EOJ32_01925.
* myo-Inositol <=> 2,4,6/3,5-Pentahydroxycyclohexanone. myo-Inositol + NAD+ <=> 2,4,6/3,5-Pentahydroxycyclohexanone + NADH + H+ (R01183, EC 1.1.1.18). Catalysed by myo-inositol 2-dehydrogenase / D-chiro-inositol 1-dehydrogenase: EOJ32_00245.
* D-Glucuronate <=> D-Fructuronate (R01482, EC 5.3.1.12). Catalysed by glucuronate isomerase: EOJ32_12310.
* Pyridoxamine <=> Pyridoxal. Pyridoxamine + H2O + Oxygen <=> Pyridoxal + Ammonia + Hydrogen peroxide (R01710, EC 1.4.3.5). Catalysed by pyridoxamine 5'-phosphate oxidase: EOJ32_06350, pdxH (EOJ32_09515), EOJ32_16795.
* Pyridoxine <=> Pyridoxal. Pyridoxine + Oxygen <=> Pyridoxal + Hydrogen peroxide (R01711, EC 1.4.3.5). Catalysed by pyridoxamine 5'-phosphate oxidase: EOJ32_06350, pdxH, EOJ32_16795.
* O-Phospho-L-homoserine <=> L-Threonine. O-Phospho-L-homoserine + H2O <=> L-Threonine + Orthophosphate (R01466, EC 4.2.3.1). Catalysed by threonine synthase: EOJ32_14985.
* L-Threonine <=> Glycine. L-Threonine <=> Glycine + Acetaldehyde (R00751, EC 4.1.2.48). Catalysed by threonine aldolase: EOJ32_10975.
* L-Homoserine <=> L-Aspartate 4-semialdehyde. L-Homoserine + NAD+ <=> L-Aspartate 4-semialdehyde + NADH + H+ (R01773, EC 1.1.1.3). Catalysed by homoserine dehydrogenase: EOJ32_11135.
* L-Homoserine <=> L-Aspartate 4-semialdehyde. L-Homoserine + NADP+ <=> L-Aspartate 4-semialdehyde + NADPH + H+ (R01775, EC 1.1.1.3). Catalysed by homoserine dehydrogenase: EOJ32_11135.
* L-Homoserine <=> O-Succinyl-L-homoserine. Succinyl-CoA + L-Homoserine <=> CoA + O-Succinyl-L-homoserine (R01777, EC 2.3.1.46). Catalysed by homoserine O-succinyltransferase/O-acetyltransferase: EOJ32_11460.
* (S)-Lactaldehyde <=> (S)-Lactate. (S)-Lactaldehyde + NAD+ + H2O <=> (S)-Lactate + NADH + H+ (R01446, EC 1.2.1.22). Catalysed by lactaldehyde dehydrogenase / glycolaldehyde dehydrogenase: aldA.
* 2,4-Diketo-3-deoxy-L-fuconate <=> (S)-Lactate. 2,4-Diketo-3-deoxy-L-fuconate + H2O <=> (S)-Lactate + Pyruvate (R10691, EC 3.7.1.26). Catalysed by 2,4-didehydro-3-deoxy-L-rhamnonate hydrolase: EOJ32_04030.
* D-Mannonate <=> D-Fructuronate. D-Mannonate + NAD+ <=> D-Fructuronate + NADH + H+ (R02454, EC 1.1.1.57). Catalysed by fructuronate reductase: EOJ32_12275.
* N-Succinyl-LL-2,6-diaminoheptanedioate <=> LL-2,6-Diaminoheptanedioate. N-Succinyl-LL-2,6-diaminoheptanedioate + H2O <=> Succinate + LL-2,6-Diaminoheptanedioate (R02734, EC 3.5.1.18). Catalysed by succinyl-diaminopimelate desuccinylase: EOJ32_04110.
* LL-2,6-Diaminoheptanedioate <=> meso-2,6-Diaminoheptanedioate (R02735, EC 5.1.1.7). Catalysed by diaminopimelate epimerase: EOJ32_03100.
* meso-2,6-Diaminoheptanedioate <=> L-Lysine. meso-2,6-Diaminoheptanedioate <=> L-Lysine + CO2 (R00451, EC 4.1.1.20). Catalysed by diaminopimelate decarboxylase: lysA (EOJ32_04205).
* 2-Carboxy-2,5-dihydro-5-oxofuran-2-acetate <=> 3-Carboxy-cis,cis-muconate (R03307, EC 5.5.1.2). Catalysed by 3-carboxy-cis,cis-muconate cycloisomerase: EOJ32_02720.
* 2-Carboxy-2,5-dihydro-5-oxofuran-2-acetate <=> 2-Oxo-2,3-dihydrofuran-5-acetate. 2-Carboxy-2,5-dihydro-5-oxofuran-2-acetate <=> 2-Oxo-2,3-dihydrofuran-5-acetate + CO2 (R03470, EC 4.1.1.44). Catalysed by 4-carboxymuconolactone decarboxylase: pcaC (EOJ32_02740), EOJ32_13175.
* 3-Hydroxy-3-(4-methylpent-3-en-1-yl)glutaryl-CoA <=> 7-Methyl-3-oxo-6-octenoyl-CoA. 3-Hydroxy-3-(4-methylpent-3-en-1-yl)glutaryl-CoA <=> 7-Methyl-3-oxo-6-octenoyl-CoA + Acetate (R08090, EC 4.1.3.4). Catalysed by hydroxymethylglutaryl-CoA lyase: EOJ32_10765, EOJ32_14345.
* 7-Methyl-3-oxo-6-octenoyl-CoA <=> 5-Methylhex-4-enoyl-CoA + Acetyl-CoA. 7-Methyl-3-oxo-6-octenoyl-CoA + CoA <=> 5-Methylhex-4-enoyl-CoA + Acetyl-CoA (R08091, EC 2.3.1.16). Catalysed by acetyl-CoA acyltransferase: EOJ32_03580.
* (2E)-5-Methylhexa-2,4-dienoyl-CoA <=> 3-Hydroxy-5-methylhex-4-enoyl-CoA. (2E)-5-Methylhexa-2,4-dienoyl-CoA + H2O <=> 3-Hydroxy-5-methylhex-4-enoyl-CoA (R08093, EC 4.2.1.17). Catalysed by 3-hydroxyacyl-CoA dehydrogenase / enoyl-CoA hydratase / 3-hydroxybutyryl-CoA epimerase: EOJ32_14475.
* 3-Hydroxy-5-methylhex-4-enoyl-CoA <=> 5-Methyl-3-oxo-4-hexenoyl-CoA. 3-Hydroxy-5-methylhex-4-enoyl-CoA + NAD+ <=> 5-Methyl-3-oxo-4-hexenoyl-CoA + NADH + H+ (R08094, EC 1.1.1.35). Catalysed by 3-hydroxyacyl-CoA dehydrogenase / enoyl-CoA hydratase / 3-hydroxybutyryl-CoA epimerase: EOJ32_14475.
* 5-Methyl-3-oxo-4-hexenoyl-CoA <=> 3-Methylcrotonyl-CoA. 5-Methyl-3-oxo-4-hexenoyl-CoA + CoA <=> 3-Methylcrotonyl-CoA + Acetyl-CoA (R08095, EC 2.3.1.16). Catalysed by acetyl-CoA acyltransferase: EOJ32_03580.
* O-Phospho-L-serine <=> 3-Phosphonooxypyruvate. O-Phospho-L-serine + 2-Oxoglutarate <=> 3-Phosphonooxypyruvate + L-Glutamate (R04173, EC 2.6.1.52). Catalysed by phosphoserine aminotransferase: EOJ32_01360.
* 2,3,4,5-Tetrahydrodipicolinate <=> (2S,4S)-4-Hydroxy-2,3,4,5-tetrahydrodipicolinate. 2,3,4,5-Tetrahydrodipicolinate + NAD+ + H2O <=> (2S,4S)-4-Hydroxy-2,3,4,5-tetrahydrodipicolinate + NADH + H+ (R04198, EC 1.17.1.8). Catalysed by 4-hydroxy-tetrahydrodipicolinate reductase: EOJ32_01810.
* 2,3,4,5-Tetrahydrodipicolinate <=> (2S,4S)-4-Hydroxy-2,3,4,5-tetrahydrodipicolinate. 2,3,4,5-Tetrahydrodipicolinate + NADP+ + H2O <=> (2S,4S)-4-Hydroxy-2,3,4,5-tetrahydrodipicolinate + NADPH + H+ (R04199, EC 1.17.1.8). Catalysed by 4-hydroxy-tetrahydrodipicolinate reductase: EOJ32_01810.
* 2,3,4,5-Tetrahydrodipicolinate <=> N-Succinyl-2-L-amino-6-oxoheptanedioate. Succinyl-CoA + 2,3,4,5-Tetrahydrodipicolinate + H2O <=> CoA + N-Succinyl-2-L-amino-6-oxoheptanedioate (R04365, EC 2.3.1.117). Catalysed by 2,3,4,5-tetrahydropyridine-2,6-dicarboxylate N-succinyltransferase: dapD (EOJ32_01280).
* N-Succinyl-LL-2,6-diaminoheptanedioate <=> N-Succinyl-2-L-amino-6-oxoheptanedioate. N-Succinyl-LL-2,6-diaminoheptanedioate + 2-Oxoglutarate <=> N-Succinyl-2-L-amino-6-oxoheptanedioate + L-Glutamate (R04475, EC 2.6.1.17). Catalysed by acetylornithine/N-succinyldiaminopimelate aminotransferase: EOJ32_05360.
* 3-Sulfocatechol <=> 2-Hydroxymuconate. 3-Sulfocatechol + Oxygen + H2O <=> 2-Hydroxymuconate + Sulfite (R07795, EC 1.13.11.2). Catalysed by catechol 2,3-dioxygenase: EOJ32_02990.
* Ethanol <=> Acetaldehyde. Ethanol + 2 Ferricytochrome c <=> 2 Ferrocytochrome c + Acetaldehyde + 2 H+ (R05198, EC 1.1.2.8). Catalysed by alcohol dehydrogenase (cytochrome c): EOJ32_19050.
* 2-Chloroethanol <=> Chloroacetaldehyde. 2-Chloroethanol + 2 Ferricytochrome c <=> Chloroacetaldehyde + 2 Ferrocytochrome c + 2 H+ (R05285, EC 1.1.2.8). Catalysed by alcohol dehydrogenase (cytochrome c): EOJ32_19050.
* Chloroacetaldehyde <=> Chloroacetic acid. Chloroacetaldehyde + NAD+ + H2O <=> Chloroacetic acid + NADH + H+ (R05286, EC 1.2.1.3). Catalysed by aldehyde dehydrogenase (NAD+): EOJ32_03410, EOJ32_12240, EOJ32_15195.
* Chloroacetic acid <=> Glycolate. Chloroacetic acid + H2O <=> Glycolate + Hydrochloric acid (R05287, EC 3.8.1.2). Catalysed by 2-haloacid dehalogenase: EOJ32_00780, EOJ32_16995.
* trans-3-Chloro-2-propene-1-ol <=> trans-3-Chloroallyl aldehyde. trans-3-Chloro-2-propene-1-ol + NAD+ <=> trans-3-Chloroallyl aldehyde + NADH + H+ (R05233, EC 1.1.1.1). Catalysed by S-(hydroxymethyl)glutathione dehydrogenase / alcohol dehydrogenase: EOJ32_02155.
* trans-3-Chloroallyl aldehyde <=> trans-3-Chloroacrylic acid. trans-3-Chloroallyl aldehyde + H2O <=> trans-3-Chloroacrylic acid + 2 H+ (R05237, EC 1.2.1.3). Catalysed by aldehyde dehydrogenase (NAD+): EOJ32_03410, EOJ32_12240, EOJ32_15195.
* cis-3-Chloro-2-propene-1-ol <=> cis-3-Chloroallyl aldehyde. cis-3-Chloro-2-propene-1-ol + NAD+ <=> cis-3-Chloroallyl aldehyde + NADH + H+ (R05234, EC 1.1.1.1). Catalysed by S-(hydroxymethyl)glutathione dehydrogenase / alcohol dehydrogenase: EOJ32_02155.
* cis-3-Chloroallyl aldehyde <=> cis-3-Chloroacrylic acid. cis-3-Chloroallyl aldehyde + H2O <=> cis-3-Chloroacrylic acid + 2 H+ (R05238, EC 1.2.1.3). Catalysed by aldehyde dehydrogenase (NAD+): EOJ32_03410, EOJ32_12240, EOJ32_15195.
* 3-Vinylcatechol <=> 2-Hydroxy-6-oxoocta-2,4,7-trienoate. 3-Vinylcatechol + Oxygen <=> 2-Hydroxy-6-oxoocta-2,4,7-trienoate (R05404, EC 1.13.11.2). Catalysed by catechol 2,3-dioxygenase: EOJ32_02990.
* Benzoylacetyl-CoA <=> Benzoyl-CoA. Benzoylacetyl-CoA + CoA <=> Benzoyl-CoA + Acetyl-CoA (R05506, EC 2.3.1.16). Catalysed by acetyl-CoA acyltransferase: EOJ32_03580.
* Phenylpropanoate <=> cis-3-(Carboxy-ethyl)-3,5-cyclo-hexadiene-1,2-diol. Phenylpropanoate + Oxygen + NADH + H+ <=> cis-3-(Carboxy-ethyl)-3,5-cyclo-hexadiene-1,2-diol + NAD+ (R06782, EC 1.14.12.19). Catalysed by 3-phenylpropionate/trans-cinnamate dioxygenase ferredoxin reductase component: EOJ32_04505.
* 4-Chlorocatechol <=> 5-Chloro-2-hydroxymuconic semialdehyde. 4-Chlorocatechol + Oxygen <=> 5-Chloro-2-hydroxymuconic semialdehyde (R05406, EC 1.13.11.2). Catalysed by catechol 2,3-dioxygenase: EOJ32_02990.
* D-Mannonate <=> 2-Dehydro-3-deoxy-D-gluconate. D-Mannonate <=> 2-Dehydro-3-deoxy-D-gluconate + H2O (R05606, EC 4.2.1.8). Catalysed by mannonate dehydratase: uxuA (EOJ32_18655).
* 1-Hydroxymethylnaphthalene <=> 1-Naphthaldehyde. 1-Hydroxymethylnaphthalene + NAD+ <=> 1-Naphthaldehyde + NADH + H+ (R06917, EC 1.1.1.1). Catalysed by S-(hydroxymethyl)glutathione dehydrogenase / alcohol dehydrogenase: EOJ32_02155.
* (2-Naphthyl)methanol <=> 2-Naphthaldehyde. (2-Naphthyl)methanol + NAD+ <=> 2-Naphthaldehyde + NADH + H+ (R06927, EC 1.1.1.1). Catalysed by S-(hydroxymethyl)glutathione dehydrogenase / alcohol dehydrogenase: EOJ32_02155.
* 2-Phenylacetamide <=> Phenylacetic acid. 2-Phenylacetamide + H2O <=> Phenylacetic acid + Ammonia (R02540, EC 3.5.1.4). Catalysed by amidase: EOJ32_12770, EOJ32_18430.
* Benzamide <=> Benzoate. Benzamide + H2O <=> Benzoate + Ammonia (R05590, EC 3.5.1.4). Catalysed by amidase: EOJ32_12770, EOJ32_18430.
* Trinitrotoluene <=> 4-Hydroxylamino-2,6-dinitrotoluene. Trinitrotoluene + 2 NADPH + 2 H+ <=> 4-Hydroxylamino-2,6-dinitrotoluene + 2 NADP+ + H2O (R08014, EC 1.-.-.-). Catalysed by N-ethylmaleimide reductase: EOJ32_02715, EOJ32_08065.
* Trinitrotoluene <=> 4-Hydroxylamino-2,6-dinitrotoluene. Trinitrotoluene + 2 NADH + 2 H+ <=> 4-Hydroxylamino-2,6-dinitrotoluene + 2 NAD+ + H2O (R08017, EC 1.-.-.-). Catalysed by N-ethylmaleimide reductase: EOJ32_02715, EOJ32_08065.
* Trinitrotoluene <=> 2-Hydroxylamino-4,6-dinitrotoluene. Trinitrotoluene + 2 NADH + 2 H+ <=> 2-Hydroxylamino-4,6-dinitrotoluene + 2 NAD+ + H2O (R08042, EC 1.-.-.-). Catalysed by N-ethylmaleimide reductase: EOJ32_02715, EOJ32_08065.
* L-Fucose <=> L-Fucono-1,5-lactone. L-Fucose + NAD+ <=> L-Fucono-1,5-lactone + NADH + H+ (R08926, EC 1.1.1.122). Catalysed by D-threo-aldose 1-dehydrogenase: EOJ32_03990.
* L-Fucono-1,5-lactone <=> L-Fuconate. L-Fucono-1,5-lactone + H2O <=> L-Fuconate (R10689, EC 3.1.1.120). Catalysed by L-fucono-1,5-lactonase: EOJ32_03985.
* 2-Dehydro-3-deoxy-L-fuconate <=> 2,4-Diketo-3-deoxy-L-fuconate. 2-Dehydro-3-deoxy-L-fuconate + NAD+ <=> 2,4-Diketo-3-deoxy-L-fuconate + NADH + H+ (R10690, EC 1.1.1.434). Catalysed by 2-dehydro-3-deoxy-L-fuconate 4-dehydrogenase: EOJ32_04025.
* D-erythro-3-Hydroxyaspartate <=> Glyoxylate + Glycine. D-erythro-3-Hydroxyaspartate <=> Glycine + Glyoxylate (R09718, EC 4.1.3.41). Catalysed by 3-hydroxy-D-aspartate aldolase: EOJ32_18375.
* 1D-chiro-Inositol <=> 1-Keto-D-chiro-inositol. 1D-chiro-Inositol + NAD+ <=> 1-Keto-D-chiro-inositol + NADH + H+ (R09951, EC 1.1.1.369). Catalysed by myo-inositol 2-dehydrogenase / D-chiro-inositol 1-dehydrogenase: EOJ32_00245.
* Oxamate <=> Ammonia + Oxalate. Oxamate + H2O <=> Oxalate + Ammonia (R11617, EC 3.5.1.126). Catalysed by oxamate amidohydrolase: EOJ32_08295.
* D-erythro-3-Hydroxyaspartate <=> Iminoaspartate. D-erythro-3-Hydroxyaspartate <=> Iminoaspartate + H2O (R13464, EC 4.2.1.184). Catalysed by (3S)-3-hydroxy-D-aspartate dehydratase: EOJ32_18370.
* 3,24-Dioxocholest-4-en-26-oyl-CoA <=> 3-Oxochol-4-en-24-oyl-CoA. 3,24-Dioxocholest-4-en-26-oyl-CoA + CoA <=> 3-Oxochol-4-en-24-oyl-CoA + Propanoyl-CoA (R13467, EC 2.3.1.16). Catalysed by acetyl-CoA acyltransferase: EOJ32_03580.
* 3,22-Dioxochol-4-en-24-oyl-CoA <=> 3-Oxopregnene-20-carboxyl-CoA. 3,22-Dioxochol-4-en-24-oyl-CoA + CoA <=> 3-Oxopregnene-20-carboxyl-CoA + Acetyl-CoA (R13471, EC 2.3.1.16). Catalysed by acetyl-CoA acyltransferase: EOJ32_03580.
* 3-[(3aS,4S,5R,7aS)-5-Hydroxy-7a-methyl-1-oxooctahydro-1H-inden-4-yl]-3-oxopropanoyl-CoA <=> (3aS,4S,5R,7aS)-5-Hydroxy-7a-methyl-1-oxooctahydro-1H-indene-4-carboxyl-CoA + Acetyl-CoA. 3-[(3aS,4S,5R,7aS)-5-Hydroxy-7a-methyl-1-oxooctahydro-1H-inden-4-yl]-3-oxopropanoyl-CoA + CoA <=> (3aS,4S,5R,7aS)-5-Hydroxy-7a-methyl-1-oxooctahydro-1H-indene-4-carboxyl-CoA + Acetyl-CoA (R13479, EC 2.3.1.16). Catalysed by acetyl-CoA acyltransferase: EOJ32_03580.
* 9-Carboxy-6-methyl-3,7-dioxononanoyl-CoA <=> 7-Carboxy-4-methyl-5-oxoheptanoyl-CoA. 9-Carboxy-6-methyl-3,7-dioxononanoyl-CoA + CoA <=> 7-Carboxy-4-methyl-5-oxoheptanoyl-CoA + Acetyl-CoA (R13483, EC 2.3.1.16). Catalysed by acetyl-CoA acyltransferase: EOJ32_03580.

Other genes on the map:
* EOJ32_12285: 5-dehydro-4-deoxy-D-glucuronate isomerase [K01815; EC 5.3.1.17]
* EOJ32_12820: 2Fe-2S iron-sulfur cluster binding domain-containing protein [K04755]
* EOJ32_12290: cupin domain-containing protein [K26933; EC 4.2.99.25]
* EOJ32_02725: 3-keto-5-aminohexanoate cleavage protein [K27848; EC 2.3.1.318]
* EOJ32_18380: ornithine cyclodeaminase family protein [K28178; EC 1.4.1.29]

Modules complete in this genome:
* Ectoine biosynthesis, aspartate => ectoine (M00033)
* Pentose phosphate pathway (Pentose phosphate cycle) (M00004)
* Pentose phosphate pathway, oxidative phase, glucose-6P => ribulose-5P (M00006)
* Pentose phosphate pathway, non-oxidative phase, fructose-6P => ribose-5P (M00007)
* Entner-Doudoroff pathway, glucose-6P => glyceraldehyde-3P + pyruvate (M00008)
* Ethylmalonyl pathway (M00373)
* Assimilatory nitrate reduction, nitrate => ammonia (M00531)
* Reductive pentose phosphate cycle (Calvin cycle) (M00165)
* CAM (Crassulacean acid metabolism), light (M00169)

Related pathways:
* Glycolysis / Gluconeogenesis; Citrate cycle (TCA cycle); Pentose phosphate pathway; Fructose and mannose metabolism; Ascorbate and aldarate metabolism; Purine metabolism; Glycine, serine and threonine metabolism; Lysine biosynthesis; Lysine degradation; Tyrosine metabolism; Phenylalanine metabolism; Chlorocyclohexane and chlorobenzene degradation; Benzoate degradation; Fluorobenzoate degradation; Phosphonate and phosphinate metabolism; Inositol phosphate metabolism; Pyruvate metabolism; Xylene degradation; Toluene degradation; Polycyclic aromatic hydrocarbon degradation; Chloroalkane and chloroalkene degradation; Naphthalene degradation; Aminobenzoate degradation; Glyoxylate and dicarboxylate metabolism; Nitrotoluene degradation; Ethylbenzene degradation; Styrene degradation; Methane metabolism; Carbon fixation in photosynthetic organisms; Vitamin B6 metabolism; Nicotinate and nicotinamide metabolism; Limonene degradation; Pinene, camphor and geraniol degradation; Nitrogen metabolism; Sulfur metabolism; Caprolactam degradation
